A KEGG organism pathway
Organism: Pseudomonas sp. CCOS 191 (Prokaryotes > Bacteria > other Gammaproteobacteria > Pseudomonas) (part 2 of 9)
Derived from the reference map by orthology, which does not show that the pathway is active here.

Reaction sequence 7:
2) L-Glutamyl-tRNA(Glu) <=> (S)-4-Amino-5-oxopentanoate. L-Glutamyl-tRNA(Glu) + NADPH + H+ <=> (S)-4-Amino-5-oxopentanoate + tRNA(Glu) + NADP+ (R04109, EC 1.2.1.70). Catalysed by glutamyl-tRNA reductase: hemA (CCOS191_4570).
3) (S)-4-Amino-5-oxopentanoate <=> 5-Aminolevulinate. 5-Aminolevulinate <=> (S)-4-Amino-5-oxopentanoate (R02272, EC 5.4.3.8). Catalysed by glutamate-1-semialdehyde 2,1-aminomutase: hemL (CCOS191_4738).
4) 5-Aminolevulinate <=> Porphobilinogen. 2 5-Aminolevulinate <=> Porphobilinogen + 2 H2O (R00036, EC 4.2.1.24). Catalysed by porphobilinogen synthase: hemB (CCOS191_5117).
5) Porphobilinogen <=> Hydroxymethylbilane. 4 Porphobilinogen + H2O <=> Hydroxymethylbilane + 4 Ammonia (R00084, EC 2.5.1.61). Catalysed by hydroxymethylbilane synthase: hemC (CCOS191_0157).
6) Hydroxymethylbilane <=> Uroporphyrinogen III. Hydroxymethylbilane <=> Uroporphyrinogen III + H2O (R03165, EC 4.2.1.75). Catalysed by uroporphyrinogen-III synthase: hemD (CCOS191_0158).
7) Uroporphyrinogen III <=> Coproporphyrinogen III. Uroporphyrinogen III <=> Coproporphyrinogen III + 4 CO2 (R03197, EC 4.1.1.37). Catalysed by uroporphyrinogen decarboxylase: hemE (CCOS191_0393).
8) Coproporphyrinogen III <=> Protoporphyrinogen IX. Coproporphyrinogen III + Oxygen <=> Protoporphyrinogen IX + 2 CO2 + 2 H2O (R03220, EC 1.3.3.3). Catalysed by coproporphyrinogen III oxidase: hemF (CCOS191_0031). Alternatively: Coproporphyrinogen III + 2 S-Adenosyl-L-methionine <=> Protoporphyrinogen IX + 2 CO2 + 2 L-Methionine + 2 5'-Deoxyadenosine (R06895, EC 1.3.98.3). Catalysed by oxygen-independent coproporphyrinogen III oxidase: hemN (CCOS191_3684).
9) Protoporphyrinogen IX <=> Protoporphyrin. Protoporphyrinogen IX + 3 Acceptor <=> Protoporphyrin + 3 Reduced acceptor (R12605, EC 1.3.99.-). Catalysed by protoporphyrinogen IX oxidase: CCOS191_4891.
10) Protoporphyrin <=> Heme. Protoporphyrin + Fe2+ <=> Heme + 2 H+ (R00310, EC 4.98.1.1). Catalysed by protoporphyrin/coproporphyrin ferrochelatase: hemH (CCOS191_4559).

Reaction sequence 8:
1) 5-Phospho-alpha-D-ribose 1-diphosphate <=> 1-(5-Phospho-D-ribosyl)-ATP. 1-(5-Phospho-D-ribosyl)-ATP + Diphosphate <=> ATP + 5-Phospho-alpha-D-ribose 1-diphosphate (R01071, EC 2.4.2.17). Catalysed by ATP phosphoribosyltransferase: hisG (CCOS191_4322); ATP phosphoribosyltransferase regulatory subunit: hisZ (CCOS191_0597).
2) 1-(5-Phospho-D-ribosyl)-ATP <=> Phosphoribosyl-AMP. 1-(5-Phospho-D-ribosyl)-ATP + H2O <=> Phosphoribosyl-AMP + Diphosphate (R04035, EC 3.6.1.31). Catalysed by phosphoribosyl-ATP pyrophosphohydrolase: hisE (CCOS191_0473).
3) Phosphoribosyl-AMP <=> 5-(5-Phospho-D-ribosylaminoformimino)-1-(5-phosphoribosyl)-imidazole-4-carboxamide. Phosphoribosyl-AMP + H2O <=> 5-(5-Phospho-D-ribosylaminoformimino)-1-(5-phosphoribosyl)-imidazole-4-carboxamide (R04037, EC 3.5.4.19). Catalysed by phosphoribosyl-AMP cyclohydrolase: hisI (CCOS191_0474).
4) 5-(5-Phospho-D-ribosylaminoformimino)-1-(5-phosphoribosyl)-imidazole-4-carboxamide <=> N-(5'-Phospho-D-1'-ribulosylformimino)-5-amino-1-(5''-phospho-D-ribosyl)-4-imidazolecarboxamide (R04640, EC 5.3.1.16). Catalysed by phosphoribosylformimino-5-aminoimidazole carboxamide ribotide isomerase: hisA (CCOS191_0325).
5) N-(5'-Phospho-D-1'-ribulosylformimino)-5-amino-1-(5''-phospho-D-ribosyl)-4-imidazolecarboxamide <=> D-erythro-1-(Imidazol-4-yl)glycerol 3-phosphate. N-(5'-Phospho-D-1'-ribulosylformimino)-5-amino-1-(5''-phospho-D-ribosyl)-4-imidazolecarboxamide + L-Glutamine <=> D-erythro-1-(Imidazol-4-yl)glycerol 3-phosphate + 1-(5'-Phosphoribosyl)-5-amino-4-imidazolecarboxamide + L-Glutamate (R04558, EC 4.3.2.10). Catalysed by imidazole glycerol-phosphate synthase subunit HisF: hisF (CCOS191_0326); imidazole glycerol-phosphate synthase subunit HisH: hisH (CCOS191_0323).
6) D-erythro-1-(Imidazol-4-yl)glycerol 3-phosphate <=> 3-(Imidazol-4-yl)-2-oxopropyl phosphate. D-erythro-1-(Imidazol-4-yl)glycerol 3-phosphate <=> 3-(Imidazol-4-yl)-2-oxopropyl phosphate + H2O (R03457, EC 4.2.1.19). Catalysed by imidazoleglycerol-phosphate dehydratase: hisB (CCOS191_0322).
7) 3-(Imidazol-4-yl)-2-oxopropyl phosphate <=> L-Histidinol phosphate. L-Histidinol phosphate + 2-Oxoglutarate <=> 3-(Imidazol-4-yl)-2-oxopropyl phosphate + L-Glutamate (R03243, EC 2.6.1.9). Catalysed by histidinol-phosphate aminotransferase: hisC (CCOS191_4320).
8) L-Histidinol phosphate <=> L-Histidinol. L-Histidinol phosphate + H2O <=> L-Histidinol + Orthophosphate (R03013, EC 3.1.3.15). Catalysed by histidinol-phosphatase: HISN7 (CCOS191_2407).
9) L-Histidinol <=> L-Histidinal. L-Histidinol + NAD+ <=> L-Histidinal + NADH + H+ (R03012, EC 1.1.1.23). Catalysed by histidinol dehydrogenase: hisD (CCOS191_4321).
10) L-Histidinal <=> L-Histidine. L-Histidinal + H2O + NAD+ <=> L-Histidine + NADH + H+ (R01163, EC 1.1.1.23). Catalysed by histidinol dehydrogenase: hisD.

Reaction sequence 9:
1) L-Aspartate <=> 4-Phospho-L-aspartate. ATP + L-Aspartate <=> ADP + 4-Phospho-L-aspartate (R00480, EC 2.7.2.4). Catalysed by aspartate kinase: lysC (CCOS191_1442).
2) 4-Phospho-L-aspartate <=> L-Aspartate 4-semialdehyde. L-Aspartate 4-semialdehyde + Orthophosphate + NADP+ <=> 4-Phospho-L-aspartate + NADPH + H+ (R02291, EC 1.2.1.11). Catalysed by aspartate-semialdehyde dehydrogenase: asd (CCOS191_1561).
3) L-Aspartate 4-semialdehyde <=> (2S,4S)-4-Hydroxy-2,3,4,5-tetrahydrodipicolinate. L-Aspartate 4-semialdehyde + Pyruvate <=> (2S,4S)-4-Hydroxy-2,3,4,5-tetrahydrodipicolinate + H2O (R10147, EC 4.3.3.7). Catalysed by 4-hydroxy-tetrahydrodipicolinate synthase: CCOS191_2461, CCOS191_3972, dapA (CCOS191_4047).
4) (2S,4S)-4-Hydroxy-2,3,4,5-tetrahydrodipicolinate <=> 2,3,4,5-Tetrahydrodipicolinate. 2,3,4,5-Tetrahydrodipicolinate + NAD+ + H2O <=> (2S,4S)-4-Hydroxy-2,3,4,5-tetrahydrodipicolinate + NADH + H+ (R04198, EC 1.17.1.8). Catalysed by 4-hydroxy-tetrahydrodipicolinate reductase: dapB (CCOS191_0678). Alternatively: 2,3,4,5-Tetrahydrodipicolinate + NADP+ + H2O <=> (2S,4S)-4-Hydroxy-2,3,4,5-tetrahydrodipicolinate + NADPH + H+ (R04199, EC 1.17.1.8). Catalysed by 4-hydroxy-tetrahydrodipicolinate reductase: dapB.
5) 2,3,4,5-Tetrahydrodipicolinate <=> N-Succinyl-2-L-amino-6-oxoheptanedioate. Succinyl-CoA + 2,3,4,5-Tetrahydrodipicolinate + H2O <=> CoA + N-Succinyl-2-L-amino-6-oxoheptanedioate (R04365, EC 2.3.1.117). Catalysed by 2,3,4,5-tetrahydropyridine-2,6-dicarboxylate N-succinyltransferase: dapD (CCOS191_1110).
6) N-Succinyl-2-L-amino-6-oxoheptanedioate <=> N-Succinyl-LL-2,6-diaminoheptanedioate. N-Succinyl-LL-2,6-diaminoheptanedioate + 2-Oxoglutarate <=> N-Succinyl-2-L-amino-6-oxoheptanedioate + L-Glutamate (R04475, EC 2.6.1.17). Catalysed by acetylornithine/N-succinyldiaminopimelate aminotransferase: argD2 (CCOS191_4952); N-succinyldiaminopimelate aminotransferase: CCOS191_1113.
7) N-Succinyl-LL-2,6-diaminoheptanedioate <=> LL-2,6-Diaminoheptanedioate. N-Succinyl-LL-2,6-diaminoheptanedioate + H2O <=> Succinate + LL-2,6-Diaminoheptanedioate (R02734, EC 3.5.1.18). Catalysed by succinyl-diaminopimelate desuccinylase: dapE (CCOS191_1105).
8) LL-2,6-Diaminoheptanedioate <=> meso-2,6-Diaminoheptanedioate (R02735, EC 5.1.1.7). Catalysed by diaminopimelate epimerase: dapF (CCOS191_0145), dapF1 (CCOS191_3012).
9) meso-2,6-Diaminoheptanedioate <=> L-Lysine. meso-2,6-Diaminoheptanedioate <=> L-Lysine + CO2 (R00451, EC 4.1.1.20). Catalysed by diaminopimelate decarboxylase: lysA1 (CCOS191_0146), lysA2 (CCOS191_1651).

Reaction sequence 10:
1) Cob(II)yrinate a,c diamide <=> Adenosyl cobyrinate a,c diamide. 2 ATP + 2 Cob(II)yrinate a,c diamide + [Reduced NADPH---hemoprotein reductase] <=> 2 Triphosphate + 2 Adenosyl cobyrinate a,c diamide + [Oxidized NADPH---hemoprotein reductase] (R12184, EC 2.5.1.17). Catalysed by cob(I)alamin adenosyltransferase: CCOS191_4379; cob(I)alamin adenosyltransferase: cobO (CCOS191_1316).
2) Adenosyl cobyrinate a,c diamide <=> Adenosyl cobyrinate hexaamide. Adenosyl cobyrinate a,c diamide + 4 L-Glutamine + 4 ATP + 4 H2O <=> Adenosyl cobyrinate hexaamide + 4 L-Glutamate + 4 Orthophosphate + 4 ADP (R05225, EC 6.3.5.10). Catalysed by adenosylcobyric acid synthase: cobQ (CCOS191_1321).
3) Adenosyl cobyrinate hexaamide <=> Adenosyl cobinamide. ATP + Adenosyl cobyrinate hexaamide + (R)-1-Aminopropan-2-ol <=> ADP + Orthophosphate + Adenosyl cobinamide (R07302, EC 6.3.1.10). Catalysed by cobalamin biosynthesis protein CobC: cobC (CCOS191_1320); adenosylcobinamide-phosphate synthase: cobD (CCOS191_1319).
4) Adenosyl cobinamide <=> Adenosyl cobinamide phosphate. Adenosyl cobinamide + ATP <=> Adenosyl cobinamide phosphate + ADP (R05221, EC 2.7.1.156). Catalysed by adenosylcobinamide kinase / adenosylcobinamide-phosphate guanylyltransferase: cobP (CCOS191_1322). Alternatively: Adenosyl cobinamide + GTP <=> Adenosyl cobinamide phosphate + GDP (R06558, EC 2.7.1.156). Catalysed by adenosylcobinamide kinase / adenosylcobinamide-phosphate guanylyltransferase: cobP.
- Alternative to steps 3-4: Adenosyl cobyrinate hexaamide <=> Adenosyl cobinamide phosphate. Adenosyl cobyrinate hexaamide + D-1-Aminopropan-2-ol O-phosphate + ATP <=> Adenosyl cobinamide phosphate + ADP + Orthophosphate (R06529, EC 6.3.1.10). Catalysed by cobalamin biosynthesis protein CobC: cobC; adenosylcobinamide-phosphate synthase: cobD.
5) Adenosyl cobinamide phosphate <=> Adenosine-GDP-cobinamide. Adenosyl cobinamide phosphate + GTP <=> Adenosine-GDP-cobinamide + Diphosphate (R05222, EC 2.7.7.62). Catalysed by adenosylcobinamide kinase / adenosylcobinamide-phosphate guanylyltransferase: cobP.
6) New starting compound: Dimethylbenzimidazole <=> N1-(5-Phospho-alpha-D-ribosyl)-5,6-dimethylbenzimidazole. Nicotinate D-ribonucleotide + Dimethylbenzimidazole <=> Nicotinate + N1-(5-Phospho-alpha-D-ribosyl)-5,6-dimethylbenzimidazole + H+ (R04148, EC 2.4.2.21). Catalysed by nicotinate-nucleotide--dimethylbenzimidazole phosphoribosyltransferase: cobT (CCOS191_1323).
7) N1-(5-Phospho-alpha-D-ribosyl)-5,6-dimethylbenzimidazole <=> alpha-Ribazole. N1-(5-Phospho-alpha-D-ribosyl)-5,6-dimethylbenzimidazole + H2O <=> alpha-Ribazole + Orthophosphate (R04594, EC 3.1.3.73). Catalysed by alpha-ribazole phosphatase: CCOS191_1324.
8) Adenosine-GDP-cobinamide + alpha-Ribazole <=> Cobamide coenzyme. Cobamide coenzyme + GMP <=> Adenosine-GDP-cobinamide + alpha-Ribazole (R05223, EC 2.7.8.26). Catalysed by adenosylcobinamide-GDP ribazoletransferase: cobS (CCOS191_1325).

Reaction sequence 11 (genes listed for only part of it):
1) L-Lysine <=> 5-Aminopentanamide. L-Lysine + Oxygen <=> 5-Aminopentanamide + CO2 + H2O (R00449, EC 1.13.12.2). Catalysed by lysine 2-monooxygenase: CCOS191_4943.
2) 5-Aminopentanamide <=> 5-Aminopentanoate. 5-Aminopentanamide + H2O <=> 5-Aminopentanoate + Ammonia (R02273, EC 3.5.1.30). Catalysed by 5-aminopentanamidase: CCOS191_4944.
3) 5-Aminopentanoate <=> 5-Oxopentanoate. 5-Aminopentanoate + 2-Oxoglutarate <=> 5-Oxopentanoate + L-Glutamate (R02274, EC 2.6.1.48). Catalysed by 5-aminovalerate/4-aminobutyrate aminotransferase: gabT1 (CCOS191_0186).
4) 5-Oxopentanoate <=> Glutarate. 5-Oxopentanoate + NAD+ + H2O <=> Glutarate + NADH + H+ (R02401, EC 1.2.1.20). Catalysed by succinate-semialdehyde dehydrogenase / glutarate-semialdehyde dehydrogenase: gabD (CCOS191_0185).
5) Glutarate + 2-Oxoglutarate <=> (S)-2-Hydroxyglutarate + Succinate. Reaction R12216. No gene is listed for this step.
6) (S)-2-Hydroxyglutarate <=> 2-Oxoglutarate. (S)-2-Hydroxyglutarate + Quinone <=> 2-Oxoglutarate + Hydroquinone (R12217, EC 1.1.5.13). Catalysed by (S)-2-hydroxyglutarate dehydrogenase: lhgO (CCOS191_1586).
7) From the product of step 4: Glutarate <=> Glutaryl-CoA. Glutarate + Succinyl-CoA <=> Glutaryl-CoA + Succinate (R13035, EC 2.8.3.-). Catalysed by glutaryl-CoA transferase: C7orf10 (CCOS191_5152).
8) Glutaryl-CoA <=> Crotonoyl-CoA. Glutaryl-CoA + Electron-transferring flavoprotein <=> Crotonoyl-CoA + Reduced electron-transferring flavoprotein + CO2 (R02488, EC 1.3.8.6). Catalysed by glutaryl-CoA dehydrogenase: GCDH (CCOS191_5153).
9) Crotonoyl-CoA <=> (S)-3-Hydroxybutanoyl-CoA. Reaction R03026 (fadB1, paaF, fadB), as in step 26 of reaction sequence 2.
10) (S)-3-Hydroxybutanoyl-CoA <=> Acetoacetyl-CoA. Reaction R01975 (fadB), as in step 27 of reaction sequence 2.
11) Acetoacetyl-CoA <=> Acetyl-CoA. Reaction R00238 (CCOS191_0794, atoB, CCOS191_1700, CCOS191_2274, bktB, fadA), as in step 28 of reaction sequence 2.

Reaction sequence 12:
1) GTP <=> 2,5-Diamino-6-(5-phospho-D-ribosylamino)pyrimidin-4(3H)-one. GTP + 4 H2O <=> Formate + 2,5-Diamino-6-(5-phospho-D-ribosylamino)pyrimidin-4(3H)-one + 2 Orthophosphate (R00425, EC 3.5.4.25). Catalysed by GTP cyclohydrolase II: ribA1 (CCOS191_2147), ribA2 (CCOS191_4802); 3,4-dihydroxy 2-butanone 4-phosphate synthase / GTP cyclohydrolase II: ribB1 (CCOS191_3111), ribB3 (CCOS191_4808).
2) 2,5-Diamino-6-(5-phospho-D-ribosylamino)pyrimidin-4(3H)-one <=> 5-Amino-6-(5'-phosphoribosylamino)uracil. 2,5-Diamino-6-(5-phospho-D-ribosylamino)pyrimidin-4(3H)-one + H2O <=> 5-Amino-6-(5'-phosphoribosylamino)uracil + Ammonia (R03459, EC 3.5.4.26). Catalysed by diaminohydroxyphosphoribosylaminopyrimidine deaminase / 5-amino-6-(5-phosphoribosylamino)uracil reductase: CCOS191_2150, ribD (CCOS191_4810).
3) 5-Amino-6-(5'-phosphoribosylamino)uracil <=> 5-Amino-6-(5'-phospho-D-ribitylamino)uracil. 5-Amino-6-(5'-phospho-D-ribitylamino)uracil + NADP+ <=> 5-Amino-6-(5'-phosphoribosylamino)uracil + NADPH + H+ (R03458, EC 1.1.1.193). Catalysed by diaminohydroxyphosphoribosylaminopyrimidine deaminase / 5-amino-6-(5-phosphoribosylamino)uracil reductase: CCOS191_2150, ribD.
4) 5-Amino-6-(5'-phospho-D-ribitylamino)uracil <=> 5-Amino-6-(1-D-ribitylamino)uracil. 5-Amino-6-(5'-phospho-D-ribitylamino)uracil + H2O <=> 5-Amino-6-(1-D-ribitylamino)uracil + Orthophosphate (R07280, EC 3.1.3.104). Catalysed by FMN hydrolase / 5-amino-6-(5-phospho-D-ribitylamino)uracil phosphatase: CCOS191_0142.
5) New starting compound: D-Ribulose 5-phosphate <=> L-3,4-Dihydroxybutan-2-one 4-phosphate. D-Ribulose 5-phosphate <=> L-3,4-Dihydroxybutan-2-one 4-phosphate + Formate (R07281, EC 4.1.99.12). Catalysed by 3,4-dihydroxy 2-butanone 4-phosphate synthase: ribB2 (CCOS191_4792); 3,4-dihydroxy 2-butanone 4-phosphate synthase / GTP cyclohydrolase II: ribB1, ribB3.
6) 5-Amino-6-(1-D-ribitylamino)uracil + L-3,4-Dihydroxybutan-2-one 4-phosphate <=> 6,7-Dimethyl-8-(D-ribityl)lumazine. 5-Amino-6-(1-D-ribitylamino)uracil + L-3,4-Dihydroxybutan-2-one 4-phosphate <=> 6,7-Dimethyl-8-(D-ribityl)lumazine + 2 H2O + Orthophosphate (R04457, EC 2.5.1.78). Catalysed by 6,7-dimethyl-8-ribityllumazine synthase: ribH (CCOS191_4807).
7) 6,7-Dimethyl-8-(D-ribityl)lumazine <=> Riboflavin. 2 6,7-Dimethyl-8-(D-ribityl)lumazine <=> Riboflavin + 5-Amino-6-(1-D-ribitylamino)uracil (R00066, EC 2.5.1.9). Catalysed by riboflavin synthase: ribE (CCOS191_4809).
8) Riboflavin <=> FMN. ATP + Riboflavin <=> ADP + FMN (R00549, EC 2.7.1.26). Catalysed by riboflavin kinase / FMN adenylyltransferase: ribF (CCOS191_0816).
9) FMN <=> FAD. ATP + FMN <=> Diphosphate + FAD (R00161, EC 2.7.7.2). Catalysed by riboflavin kinase / FMN adenylyltransferase: ribF.

Reaction sequence 13:
1) L-Leucine <=> 4-Methyl-2-oxopentanoate. L-Leucine + 2-Oxoglutarate <=> 4-Methyl-2-oxopentanoate + L-Glutamate (R01090, EC 2.6.1.42). Catalysed by branched-chain amino acid aminotransferase: ilvE.
2) 4-Methyl-2-oxopentanoate + Enzyme N6-(lipoyl)lysine => [Dihydrolipoyllysine-residue (2-methylpropanoyl)transferase] S-(3-methylbutanoyl)dihydrolipoyllysine. 4-Methyl-2-oxopentanoate + Thiamin diphosphate <=> 3-Methyl-1-hydroxybutyl-ThPP + CO2 (R07601, EC 1.2.4.4). Catalysed by 2-oxoisovalerate dehydrogenase E1 component subunit alpha: bkdA1 (CCOS191_1452); 2-oxoisovalerate dehydrogenase E1 component subunit beta: bkdA2 (CCOS191_1451). Then: 3-Methyl-1-hydroxybutyl-ThPP + Enzyme N6-(lipoyl)lysine <=> [Dihydrolipoyllysine-residue (2-methylpropanoyl)transferase] S-(3-methylbutanoyl)dihydrolipoyllysine + Thiamin diphosphate (R07602, EC 1.2.4.4). Catalysed by 2-oxoisovalerate dehydrogenase E1 component subunit alpha: bkdA1; 2-oxoisovalerate dehydrogenase E1 component subunit beta: bkdA2.
3) [Dihydrolipoyllysine-residue (2-methylpropanoyl)transferase] S-(3-methylbutanoyl)dihydrolipoyllysine <=> 3-Methylbutanoyl-CoA + Enzyme N6-(dihydrolipoyl)lysine. 3-Methylbutanoyl-CoA + Enzyme N6-(dihydrolipoyl)lysine <=> CoA + [Dihydrolipoyllysine-residue (2-methylpropanoyl)transferase] S-(3-methylbutanoyl)dihydrolipoyllysine (R04097, EC 2.3.1.168). Catalysed by 2-oxoisovalerate dehydrogenase E2 component (dihydrolipoyl transacylase): bkdB (CCOS191_1450).
4) Enzyme N6-(dihydrolipoyl)lysine <=> Enzyme N6-(lipoyl)lysine. Reaction R07618 (lpdV, lpdG, lpd3), as in step 6 of reaction sequence 3.
5) From the product of step 3: 3-Methylbutanoyl-CoA <=> 3-Methylcrotonyl-CoA. 3-Methylbutanoyl-CoA + FAD <=> 3-Methylcrotonyl-CoA + FADH2 (R04095, EC 1.3.8.4, 1.3.8.7). Catalysed by acyl-CoA dehydrogenase: Acad10a, CCOS191_2912, ACAD10b, CCOS191_3739; isovaleryl-CoA dehydrogenase: Ivd (CCOS191_3461).
6) 3-Methylcrotonyl-CoA <=> 3-Methylglutaconyl-CoA. ATP + 3-Methylcrotonyl-CoA + HCO3- <=> ADP + Orthophosphate + 3-Methylglutaconyl-CoA (R04138, EC 6.4.1.4). Catalysed by 3-methylcrotonyl-CoA carboxylase alpha subunit: Mccc1 (CCOS191_3464); 3-methylcrotonyl-CoA carboxylase beta subunit: Mccc2 (CCOS191_3462).
7) 3-Methylglutaconyl-CoA <=> (S)-3-Hydroxy-3-methylglutaryl-CoA. (S)-3-Hydroxy-3-methylglutaryl-CoA <=> 3-Methylglutaconyl-CoA + H2O (R02085, EC 4.2.1.18). Catalysed by methylglutaconyl-CoA hydratase: CCOS191_3463, CCOS191_3736.
8) (S)-3-Hydroxy-3-methylglutaryl-CoA <=> Acetoacetate. (S)-3-Hydroxy-3-methylglutaryl-CoA <=> Acetyl-CoA + Acetoacetate (R01360, EC 4.1.3.4). Catalysed by hydroxymethylglutaryl-CoA lyase: HMGCL (CCOS191_2388).

Reaction sequence 14:
1) Chorismate <=> 4-Hydroxybenzoate. 4-Hydroxybenzoate + Pyruvate <=> Chorismate (R01302, EC 4.1.3.40). Catalysed by chorismate lyase: ubiC2 (CCOS191_5211).
2) 4-Hydroxybenzoate + all-trans-Polyprenyl diphosphate <=> 4-Hydroxy-3-polyprenylbenzoate. all-trans-Polyprenyl diphosphate + 4-Hydroxybenzoate <=> 4-Hydroxy-3-polyprenylbenzoate + Diphosphate (R05000, EC 2.5.1.39). Catalysed by 4-hydroxybenzoate polyprenyltransferase: ubiA (CCOS191_5212).
3) 4-Hydroxy-3-polyprenylbenzoate <=> 2-Polyprenylphenol. 2-Polyprenylphenol + CO2 <=> 4-Hydroxy-3-polyprenylbenzoate (R04985, EC 4.1.1.98). Catalysed by 4-hydroxy-3-polyprenylbenzoate decarboxylase: ubiD (CCOS191_5112); flavin prenyltransferase: CCOS191_4773.
4) 2-Polyprenylphenol <=> 2-Polyprenyl-6-hydroxyphenol. 2-Polyprenylphenol + NADPH + H+ + Oxygen <=> 2-Polyprenyl-6-hydroxyphenol + NADP+ + H2O (R08768, EC 1.14.13.240). Catalysed by 2-polyprenylphenol 6-hydroxylase: visC (CCOS191_0212).
5) 2-Polyprenyl-6-hydroxyphenol <=> 2-Polyprenyl-6-methoxyphenol. 2-Polyprenyl-6-hydroxyphenol + S-Adenosyl-L-methionine <=> 2-Polyprenyl-6-methoxyphenol + S-Adenosyl-L-homocysteine (R08769, EC 2.1.1.222). Catalysed by 2-polyprenyl-6-hydroxyphenyl methylase / 3-demethylubiquinone-9 3-methyltransferase: ubiG (CCOS191_3886).
6) 2-Polyprenyl-6-methoxyphenol <=> 2-Methoxy-6-all-trans-polyprenyl-1,4-benzoquinol. 2-Polyprenyl-6-methoxyphenol + Oxygen <=> 2-Methoxy-6-all-trans-polyprenyl-1,4-benzoquinol + H2O (R12658, EC 1.14.13.-). Catalysed by 2-octaprenyl-6-methoxyphenol hydroxylase: CCOS191_0210.
7) 2-Methoxy-6-all-trans-polyprenyl-1,4-benzoquinol <=> 5-Methoxy-2-methyl-3-(all-trans-polyprenyl)benzene-1,4-diol. S-Adenosyl-L-methionine + 2-Methoxy-6-all-trans-polyprenyl-1,4-benzoquinol <=> S-Adenosyl-L-homocysteine + 5-Methoxy-2-methyl-3-(all-trans-polyprenyl)benzene-1,4-diol (R09737, EC 2.1.1.201). Catalysed by demethylmenaquinone methyltransferase / 2-methoxy-6-polyprenyl-1,4-benzoquinol methylase: ubiE (CCOS191_0477).
8) 5-Methoxy-2-methyl-3-(all-trans-polyprenyl)benzene-1,4-diol <=> 3-Demethylubiquinol. 5-Methoxy-2-methyl-3-(all-trans-polyprenyl)benzene-1,4-diol + Reduced acceptor + Oxygen <=> 3-Demethylubiquinol + Acceptor + H2O (R12067, EC 1.14.99.60). Catalysed by 3-demethoxyubiquinol 3-hydroxylase: coq7 (CCOS191_4895).
9) 3-Demethylubiquinol <=> Ubiquinol. S-Adenosyl-L-methionine + 3-Demethylubiquinol <=> S-Adenosyl-L-homocysteine + Ubiquinol (R12657, EC 2.1.1.64). Catalysed by 2-polyprenyl-6-hydroxyphenyl methylase / 3-demethylubiquinone-9 3-methyltransferase: ubiG.

Reaction sequence 15:
1) Oxaloacetate + Propanoyl-CoA <=> 2-Methylcitrate. 2-Methylcitrate + CoA <=> Propanoyl-CoA + Oxaloacetate + H2O (R00931, EC 2.3.3.5). Catalysed by 2-methylcitrate synthase: prpC.
2) 2-Methylcitrate <=> 2-Methyl-trans-aconitate. 2-Methylcitrate <=> 2-Methyl-trans-aconitate + H2O (R11263, EC 4.2.1.117). Catalysed by 2-methylcitrate dehydratase (2-methyl-trans-aconitate forming): acnA1 (CCOS191_1801).
3) 2-Methyl-trans-aconitate <=> (Z)-But-2-ene-1,2,3-tricarboxylate (R11264, EC 5.3.3.-). Catalysed by 2-methylaconitate isomerase: CCOS191_1802.
- Alternative to steps 2-3: 2-Methylcitrate <=> (Z)-But-2-ene-1,2,3-tricarboxylate. 2-Methylcitrate <=> (Z)-But-2-ene-1,2,3-tricarboxylate + H2O (R04424, EC 4.2.1.79). Catalysed by 2-methylcitrate dehydratase: prpD (CCOS191_1803).
4) (Z)-But-2-ene-1,2,3-tricarboxylate <=> (2S,3R)-3-Hydroxybutane-1,2,3-tricarboxylate. (2S,3R)-3-Hydroxybutane-1,2,3-tricarboxylate <=> (Z)-But-2-ene-1,2,3-tricarboxylate + H2O (R04425, EC 4.2.1.99). Catalysed by aconitate hydratase 2 / 2-methylisocitrate dehydratase: acnB; aconitate hydratase A / 2-methylisocitrate dehydratase: acnA2.
5) (2S,3R)-3-Hydroxybutane-1,2,3-tricarboxylate <=> Succinate. (2S,3R)-3-Hydroxybutane-1,2,3-tricarboxylate <=> Pyruvate + Succinate (R00409, EC 4.1.3.30). Catalysed by isocitrate/methylisocitrate lyase: aceA (CCOS191_1965); methylisocitrate lyase: prpB (CCOS191_1799).
6) Succinate <=> Fumarate. Reaction R02164 (sdhA, sdhB, CCOS191_1613, CCOS191_1614), as in step 8 of reaction sequence 3.
7) Fumarate <=> (S)-Malate. Reaction R01082 (CCOS191_4292, fumC, fumC1), as in step 9 of reaction sequence 3.
8) (S)-Malate <=> Oxaloacetate. Reaction R00361 (mqo3, mqo1a, mqo2, mqo1b), as in step 10 of reaction sequence 3.

Reaction sequence 16:
1) ADP <=> dADP. dADP + Thioredoxin disulfide + H2O <=> Thioredoxin + ADP (R02017, EC 1.17.4.1). Catalysed by ribonucleoside-diphosphate reductase alpha chain: nrdA (CCOS191_1277); ribonucleoside-diphosphate reductase beta chain: nrdB (CCOS191_1276).
2) dADP <=> dATP. ATP + dADP <=> ADP + dATP (R01137, EC 2.7.4.6). Catalysed by nucleoside-diphosphate kinase: ndk (CCOS191_0938).
3) New starting compound: GDP <=> dGDP. dGDP + Thioredoxin disulfide + H2O <=> GDP + Thioredoxin (R02019, EC 1.17.4.1). Catalysed by ribonucleoside-diphosphate reductase alpha chain: nrdA; ribonucleoside-diphosphate reductase beta chain: nrdB.
4) dGDP <=> dGTP. ATP + dGDP <=> ADP + dGTP (R01857, EC 2.7.4.6). Catalysed by nucleoside-diphosphate kinase: ndk.
5) New starting compound: CDP <=> dCDP. dCDP + Thioredoxin disulfide + H2O <=> Thioredoxin + CDP (R02024, EC 1.17.4.1). Catalysed by ribonucleoside-diphosphate reductase alpha chain: nrdA; ribonucleoside-diphosphate reductase beta chain: nrdB.
6) dCDP <=> dCTP. ATP + dCDP <=> ADP + dCTP (R02326, EC 2.7.4.6). Catalysed by nucleoside-diphosphate kinase: ndk.
7) New starting compound: UDP <=> dUDP. dUDP + Thioredoxin disulfide + H2O <=> Thioredoxin + UDP (R02018, EC 1.17.4.1). Catalysed by ribonucleoside-diphosphate reductase alpha chain: nrdA; ribonucleoside-diphosphate reductase beta chain: nrdB.
8) dUDP <=> dUTP. ATP + dUDP <=> ADP + dUTP (R02331, EC 2.7.4.6). Catalysed by nucleoside-diphosphate kinase: ndk.

Reaction sequence 17:
1) Oxaloacetate <=> Phosphoenolpyruvate. ATP + Oxaloacetate <=> ADP + Phosphoenolpyruvate + CO2 (R00341, EC 4.1.1.49). Catalysed by phosphoenolpyruvate carboxykinase (ATP): pckA (CCOS191_5081).
2) Phosphoenolpyruvate <=> 2-Phospho-D-glycerate. 2-Phospho-D-glycerate <=> Phosphoenolpyruvate + H2O (R00658, EC 4.2.1.11). Catalysed by enolase 1/2/3: eno (CCOS191_1136).
3) 2-Phospho-D-glycerate <=> 3-Phospho-D-glycerate (R01518, EC 5.4.2.12). Catalysed by 2,3-bisphosphoglycerate-independent phosphoglycerate mutase: gpmI (CCOS191_0430).
4) 3-Phospho-D-glycerate <=> 3-Phospho-D-glyceroyl phosphate. ATP + 3-Phospho-D-glycerate <=> ADP + 3-Phospho-D-glyceroyl phosphate (R01512, EC 2.7.2.3). Catalysed by phosphoglycerate kinase: pgk (CCOS191_0526).
5) 3-Phospho-D-glyceroyl phosphate <=> D-Glyceraldehyde 3-phosphate. D-Glyceraldehyde 3-phosphate + Orthophosphate + NAD+ <=> 3-Phospho-D-glyceroyl phosphate + NADH + H+ (R01061, EC 1.2.1.12). Catalysed by glyceraldehyde 3-phosphate dehydrogenase (phosphorylating): gap (CCOS191_1014), CCOS191_3578.
6) D-Glyceraldehyde 3-phosphate <=> Glycerone phosphate (R01015, EC 5.3.1.1). Catalysed by triosephosphate isomerase (TIM): tpiA (CCOS191_0688).
7) Glycerone phosphate + D-Glyceraldehyde 3-phosphate <=> D-Fructose 1,6-bisphosphate. D-Fructose 1,6-bisphosphate <=> Glycerone phosphate + D-Glyceraldehyde 3-phosphate (R01068, EC 4.1.2.13). Catalysed by fructose-bisphosphate aldolase, class II: fba (CCOS191_0529).
8) D-Fructose 1,6-bisphosphate <=> D-Fructose 6-phosphate. D-Fructose 1,6-bisphosphate + H2O <=> D-Fructose 6-phosphate + Orthophosphate (R00762, EC 3.1.3.11). Catalysed by fructose-1,6-bisphosphatase I: fbp (CCOS191_0445).

Reaction sequence 18:
1) L-Glutamyl-tRNA(Glu) <=> (S)-4-Amino-5-oxopentanoate. Reaction R04109 (hemA), as in step 2 of reaction sequence 7.
2) (S)-4-Amino-5-oxopentanoate <=> 5-Aminolevulinate. Reaction R02272 (hemL), as in step 3 of reaction sequence 7.
3) 5-Aminolevulinate <=> Porphobilinogen. Reaction R00036 (hemB), as in step 4 of reaction sequence 7.
4) Porphobilinogen <=> Hydroxymethylbilane. Reaction R00084 (hemC), as in step 5 of reaction sequence 7.
5) Hydroxymethylbilane <=> Uroporphyrinogen III. Reaction R03165 (hemD), as in step 6 of reaction sequence 7.
6) Uroporphyrinogen III <=> Precorrin 2. 2 S-Adenosyl-L-methionine + Uroporphyrinogen III <=> 2 S-Adenosyl-L-homocysteine + Precorrin 2 (R03194, EC 2.1.1.107). Catalysed by uroporphyrin-III C-methyltransferase / precorrin-2 dehydrogenase / sirohydrochlorin ferrochelatase: cysG (CCOS191_3305); uroporphyrin-III C-methyltransferase: CCOS191_0159.
7) Precorrin 2 <=> Sirohydrochlorin. Precorrin 2 + NAD+ <=> Sirohydrochlorin + NADH + H+ (R03947, EC 1.3.1.76). Catalysed by uroporphyrin-III C-methyltransferase / precorrin-2 dehydrogenase / sirohydrochlorin ferrochelatase: cysG.
8) Sirohydrochlorin <=> Siroheme. Siroheme + 2 H+ <=> Fe2+ + Sirohydrochlorin (R02864, EC 4.99.1.4). Catalysed by uroporphyrin-III C-methyltransferase / precorrin-2 dehydrogenase / sirohydrochlorin ferrochelatase: cysG.

Reaction sequence 19:
1) GTP <=> Formamidopyrimidine nucleoside triphosphate. GTP + H2O <=> Formamidopyrimidine nucleoside triphosphate (R00428, EC 3.5.4.16). Catalysed by GTP cyclohydrolase IA: folE1 (CCOS191_3850); GTP cyclohydrolase IB: folE2 (CCOS191_5258).
2) Formamidopyrimidine nucleoside triphosphate <=> 2,5-Diaminopyrimidine nucleoside triphosphate. Formamidopyrimidine nucleoside triphosphate + H2O <=> 2,5-Diaminopyrimidine nucleoside triphosphate + Formate (R05046, EC 3.5.4.16). Catalysed by GTP cyclohydrolase IA: folE1; GTP cyclohydrolase IB: folE2.
3) 2,5-Diaminopyrimidine nucleoside triphosphate <=> 2,5-Diamino-6-(5'-triphosphoryl-3',4'-trihydroxy-2'-oxopentyl)-amino-4-oxopyrimidine (R05048, EC 3.5.4.16). Catalysed by GTP cyclohydrolase IA: folE1; GTP cyclohydrolase IB: folE2.
4) 2,5-Diamino-6-(5'-triphosphoryl-3',4'-trihydroxy-2'-oxopentyl)-amino-4-oxopyrimidine <=> 7,8-Dihydroneopterin 3'-triphosphate. 7,8-Dihydroneopterin 3'-triphosphate + H2O <=> 2,5-Diamino-6-(5'-triphosphoryl-3',4'-trihydroxy-2'-oxopentyl)-amino-4-oxopyrimidine (R04639, EC 3.5.4.16). Catalysed by GTP cyclohydrolase IA: folE1; GTP cyclohydrolase IB: folE2.
5) 7,8-Dihydroneopterin 3'-triphosphate <=> 6-Carboxy-5,6,7,8-tetrahydropterin. 7,8-Dihydroneopterin 3'-triphosphate + H2O <=> 6-Carboxy-5,6,7,8-tetrahydropterin + Acetaldehyde + Triphosphate (R09959, EC 4.1.2.50). Catalysed by 6-pyruvoyltetrahydropterin/6-carboxytetrahydropterin synthase: queD (CCOS191_1806).
6) 6-Carboxy-5,6,7,8-tetrahydropterin <=> 7-Carboxy-7-carbaguanine. 6-Carboxy-5,6,7,8-tetrahydropterin <=> 7-Carboxy-7-carbaguanine + Ammonia (R10002, EC 4.3.99.3). Catalysed by 7-carboxy-7-deazaguanine synthase: CCOS191_4066.
7) 7-Carboxy-7-carbaguanine <=> 7-Cyano-7-carbaguanine. 2 ATP + Ammonia + 7-Carboxy-7-carbaguanine <=> 2 AMP + 2 Diphosphate + 7-Cyano-7-carbaguanine (R09978, EC 6.3.4.20). Catalysed by 7-cyano-7-deazaguanine synthase: queC (CCOS191_4065).
8) 7-Cyano-7-carbaguanine <=> 7-Aminomethyl-7-carbaguanine. 7-Aminomethyl-7-carbaguanine + 2 NADP+ <=> 7-Cyano-7-carbaguanine + 2 NADPH + 2 H+ (R07605, EC 1.7.1.13). Catalysed by 7-cyano-7-deazaguanine reductase: queF (CCOS191_3567).

Reaction sequence 20:
1) Phosphoenolpyruvate + D-Erythrose 4-phosphate <=> 2-Dehydro-3-deoxy-D-arabino-heptonate 7-phosphate. Phosphoenolpyruvate + D-Erythrose 4-phosphate + H2O <=> 2-Dehydro-3-deoxy-D-arabino-heptonate 7-phosphate + Orthophosphate (R01826, EC 2.5.1.54). Catalysed by 3-deoxy-7-phosphoheptulonate synthase: aroF1 (CCOS191_1789), aroF2 (CCOS191_2525), DHS1 (CCOS191_3804).
2) 2-Dehydro-3-deoxy-D-arabino-heptonate 7-phosphate <=> 3-Dehydroquinate. 2-Dehydro-3-deoxy-D-arabino-heptonate 7-phosphate <=> 3-Dehydroquinate + Orthophosphate (R03083, EC 4.2.3.4). Catalysed by 3-dehydroquinate synthase: aroB (CCOS191_0389), CCOS191_2553.
3) 3-Dehydroquinate <=> 3-Dehydroshikimate. 3-Dehydroquinate <=> 3-Dehydroshikimate + H2O (R03084, EC 4.2.1.10). Catalysed by 3-dehydroquinate dehydratase II: aroQ1 (CCOS191_0753), aroQ2 (CCOS191_3119).

The pathway described above: Metabolic pathways - Pseudomonas sp. CCOS 191
KEGG pathway psec01100
